Pathway: Metabolic pathways - Gordonibacter pamelaeae (part 2 of 3)
KEGG pathway gpa01100
Organism: Gordonibacter pamelaeae (Prokaryotes > Bacteria > Actinomycetota > Gordonibacter)
Genes are placed on KEGG's reference pathway by orthology. The organism may not use every step.

## Further reactions
  3-Phospho-D-glyceroyl phosphate <=> D-Glyceraldehyde 3-phosphate. D-Glyceraldehyde 3-phosphate + Orthophosphate + NAD+ <=> 3-Phospho-D-glyceroyl phosphate + NADH + H+ (R01061, EC 1.2.1.12). Catalysed by glyceraldehyde 3-phosphate dehydrogenase (phosphorylating): GPA_05070.
  D-Fructose 1,6-bisphosphate <=> D-Fructose 6-phosphate. D-Fructose 1,6-bisphosphate + H2O <=> D-Fructose 6-phosphate + Orthophosphate (R00762, EC 3.1.3.11). Catalysed by fructose-1,6-bisphosphatase III: GPA_30600.
  D-Erythrose 4-phosphate + Glycerone phosphate <=> Sedoheptulose 1,7-bisphosphate. Sedoheptulose 1,7-bisphosphate <=> Glycerone phosphate + D-Erythrose 4-phosphate (R01829, EC 4.1.2.13). Catalysed by fructose-bisphosphate aldolase, class II: GPA_30690.
  Sirohydrochlorin <=> Cobalt-sirohydrochlorin. Sirohydrochlorin + Cobalt ion <=> Cobalt-sirohydrochlorin + 2 H+ (R05807, EC 4.99.1.3). Catalysed by sirohydrochlorin cobaltochelatase: GPA_01640.
  Cobalt-sirohydrochlorin <=> Cobalt-factor III. Cobalt-sirohydrochlorin + S-Adenosyl-L-methionine <=> Cobalt-factor III + S-Adenosyl-L-homocysteine (R05808, EC 2.1.1.151). Catalysed by precorrin-2/cobalt-factor-2 C20-methyltransferase: GPA_01660.
  Cobalt-factor III <=> Cobalt-precorrin 4. S-Adenosyl-L-methionine + Cobalt-factor III + Reduced acceptor <=> S-Adenosyl-L-homocysteine + Cobalt-precorrin 4 + Acceptor (R11580, EC 2.1.1.272). Catalysed by precorrin-3B C17-methyltransferase / cobalt-factor III methyltransferase: GPA_01680.
  Cobalt-precorrin 5A <=> Cobalt-precorrin 5B. Cobalt-precorrin 5A + H2O <=> Cobalt-precorrin 5B + Acetaldehyde (R07772, EC 3.7.1.12). Catalysed by cobalt-precorrin 5A hydrolase: GPA_01670.
  Cobalt-precorrin 8 <=> Cobyrinate (R05814, EC 5.4.99.60). Catalysed by precorrin-8X/cobalt-precorrin-8 methylmutase: GPA_01810.
  Pyruvate <=> (S)-2-Acetolactate. (S)-2-Acetolactate + CO2 <=> 2 Pyruvate (R00226, EC 2.2.1.6). Catalysed by acetolactate synthase I/III small subunit: GPA_02220.
  3-Methyl-2-oxobutanoic acid <=> L-Valine. L-Valine + 2-Oxoglutarate <=> 3-Methyl-2-oxobutanoic acid + L-Glutamate (R01214, EC 2.6.1.42). Catalysed by branched-chain amino acid aminotransferase: GPA_10720.
  2-Oxobutanoate <=> (S)-2-Aceto-2-hydroxybutanoate. Pyruvate + 2-Oxobutanoate <=> (S)-2-Aceto-2-hydroxybutanoate + CO2 (R08648, EC 2.2.1.6). Catalysed by acetolactate synthase I/III small subunit: GPA_02220.
  (S)-3-Methyl-2-oxopentanoic acid <=> L-Isoleucine. L-Isoleucine + 2-Oxoglutarate <=> (S)-3-Methyl-2-oxopentanoic acid + L-Glutamate (R02199, EC 2.6.1.42). Catalysed by branched-chain amino acid aminotransferase: GPA_10720.
  alpha-D-Glucose 6-phosphate <=> D-Fructose 6-phosphate (R13199, EC 5.3.1.9). Catalysed by glucose-6-phosphate isomerase: GPA_11670.
  2-Phospho-D-glycerate <=> Phosphoenolpyruvate. 2-Phospho-D-glycerate <=> Phosphoenolpyruvate + H2O (R00658, EC 4.2.1.11). Catalysed by enolase 1/2/3: GPA_16250.
  2-Succinylbenzoyl-CoA <=> 1,4-Dihydroxy-2-naphthoyl-CoA. 2-Succinylbenzoyl-CoA <=> 1,4-Dihydroxy-2-naphthoyl-CoA + H2O (R07263, EC 4.1.3.36). Catalysed by naphthoate synthase: GPA_27200.
  1,4-Dihydroxy-2-naphthoyl-CoA <=> 1,4-Dihydroxy-2-naphthoate. 1,4-Dihydroxy-2-naphthoyl-CoA + H2O <=> 1,4-Dihydroxy-2-naphthoate + CoA (R07262, EC 3.1.2.28). Catalysed by 1,4-dihydroxy-2-naphthoyl-CoA hydrolase: GPA_07290.
  L-2-Aminoadipate <=> 2-Oxoadipate. L-2-Aminoadipate + 2-Oxoglutarate <=> 2-Oxoadipate + L-Glutamate (R01939, EC 2.6.1.39). Catalysed by 2-aminoadipate transaminase: GPA_11850.
  Precorrin 2 <=> Precorrin 3A. S-Adenosyl-L-methionine + Precorrin 2 <=> S-Adenosyl-L-homocysteine + Precorrin 3A + H+ (R03948, EC 2.1.1.130). Catalysed by precorrin-2/cobalt-factor-2 C20-methyltransferase: GPA_01660.
  Precorrin 3B <=> Precorrin 4. S-Adenosyl-L-methionine + Precorrin 3B <=> S-Adenosyl-L-homocysteine + Precorrin 4 (R05180, EC 2.1.1.131). Catalysed by precorrin-3B C17-methyltransferase / cobalt-factor III methyltransferase: GPA_01680.
  Precorrin 8X <=> Hydrogenobyrinate (R05177, EC 5.4.99.61). Catalysed by precorrin-8X/cobalt-precorrin-8 methylmutase: GPA_01810.
  1-(5-Phospho-D-ribosyl)-ATP <=> Phosphoribosyl-AMP. 1-(5-Phospho-D-ribosyl)-ATP + H2O <=> Phosphoribosyl-AMP + Diphosphate (R04035, EC 3.6.1.31). Catalysed by phosphoribosyl-ATP pyrophosphohydrolase: GPA_18270.
  Phosphoribosyl-AMP <=> 5-(5-Phospho-D-ribosylaminoformimino)-1-(5-phosphoribosyl)-imidazole-4-carboxamide. Phosphoribosyl-AMP + H2O <=> 5-(5-Phospho-D-ribosylaminoformimino)-1-(5-phosphoribosyl)-imidazole-4-carboxamide (R04037, EC 3.5.4.19). Catalysed by phosphoribosyl-AMP cyclohydrolase: GPA_31870.
  3-(Imidazol-4-yl)-2-oxopropyl phosphate <=> L-Histidinol phosphate. L-Histidinol phosphate + 2-Oxoglutarate <=> 3-(Imidazol-4-yl)-2-oxopropyl phosphate + L-Glutamate (R03243, EC 2.6.1.9). Catalysed by histidinol-phosphate aminotransferase: GPA_31930.
  L-Histidinol phosphate <=> L-Histidinol. L-Histidinol phosphate + H2O <=> L-Histidinol + Orthophosphate (R03013, EC 3.1.3.15). Catalysed by histidinol-phosphatase (PHP family): GPA_06400.
  Hydroxypyruvate <=> D-Glycerate. D-Glycerate + NAD+ <=> Hydroxypyruvate + NADH + H+ (R01388, EC 1.1.1.29). Catalysed by glycerate dehydrogenase: GPA_16850.
  D-Glucono-1,5-lactone 6-phosphate <=> 6-Phospho-D-gluconate. D-Glucono-1,5-lactone 6-phosphate + H2O <=> 6-Phospho-D-gluconate (R02035, EC 3.1.1.31). Catalysed by 6-phosphogluconolactonase: GPA_17970.
  alpha-D-Glucose 6-phosphate <=> beta-D-Glucose 6-phosphate (R02739, EC 5.3.1.9). Catalysed by glucose-6-phosphate isomerase: GPA_11670.
  Uroporphyrinogen III <=> Coproporphyrinogen III. Uroporphyrinogen III <=> Coproporphyrinogen III + 4 CO2 (R03197, EC 4.1.1.37). Catalysed by uroporphyrinogen decarboxylase: GPA_34130.
  2-Phosphoglycolate <=> Glycolate. 2-Phosphoglycolate + H2O <=> Glycolate + Orthophosphate (R01334, EC 3.1.3.18). Catalysed by phosphoglycolate phosphatase: GPA_13700.
  Glyoxylate + L-Glutamate <=> 2-Oxoglutarate + Glycine. Glycine + 2-Oxoglutarate <=> Glyoxylate + L-Glutamate (R00372, EC 2.6.1.-). Catalysed by 2-aminoadipate transaminase: GPA_11850.
  Glyoxylate <=> Glycine. L-Alanine + Glyoxylate <=> Pyruvate + Glycine (R00369, EC 2.6.1.-). Catalysed by 2-aminoadipate transaminase: GPA_11850.
  3-Hydroxyglutaryl-[acp] methyl ester <=> Enoylglutaryl-[acp] methyl ester. 3-Hydroxyglutaryl-[acp] methyl ester <=> Enoylglutaryl-[acp] methyl ester + H2O (R10117, EC 4.2.1.59). Catalysed by 3-hydroxyacyl-[acyl-carrier-protein] dehydratase: GPA_22260.
  3-Hydroxypimeloyl-[acp] methyl ester <=> Enoylpimeloyl-[acp] methyl ester. 3-Hydroxypimeloyl-[acp] methyl ester <=> Enoylpimeloyl-[acp] methyl ester + H2O (R10121, EC 4.2.1.59). Catalysed by 3-hydroxyacyl-[acyl-carrier-protein] dehydratase: GPA_22260.
  Adenylyl-[sulfur-carrier protein] <=> Thiocarboxy-[sulfur-carrier protein]. [Enzyme]-S-sulfanylcysteine + Adenylyl-[sulfur-carrier protein] + Reduced acceptor <=> AMP + Thiocarboxy-[sulfur-carrier protein] + [Enzyme]-cysteine + Acceptor (R07461, EC 2.8.1.4). Catalysed by tRNA uracil 4-sulfurtransferase: GPA_33370.
  Aminoimidazole ribotide <=> 4-Amino-2-methyl-5-(phosphooxymethyl)pyrimidine. Aminoimidazole ribotide + S-Adenosyl-L-methionine <=> 4-Amino-2-methyl-5-(phosphooxymethyl)pyrimidine + 5'-Deoxyadenosine + L-Methionine + Formate + CO (R03472, EC 4.1.99.17). Catalysed by phosphomethylpyrimidine synthase: GPA_20570.
  4-Amino-2-methyl-5-(phosphooxymethyl)pyrimidine <=> 4-Amino-5-hydroxymethyl-2-methylpyrimidine diphosphate. ATP + 4-Amino-2-methyl-5-(phosphooxymethyl)pyrimidine <=> ADP + 4-Amino-5-hydroxymethyl-2-methylpyrimidine diphosphate (R04509, EC 2.7.4.7). Catalysed by hydroxymethylpyrimidine/phosphomethylpyrimidine kinase: GPA_20540.
  UDP-glucose <=> UDP-glucuronate. UDP-glucose + H2O + 2 NAD+ <=> UDP-glucuronate + 2 NADH + 2 H+ (R00286, EC 1.1.1.22). Catalysed by UDPglucose 6-dehydrogenase: GPA_17490.
  L-Homoserine <=> O-Succinyl-L-homoserine. Succinyl-CoA + L-Homoserine <=> CoA + O-Succinyl-L-homoserine (R01777, EC 2.3.1.46). Catalysed by homoserine O-succinyltransferase/O-acetyltransferase: GPA_11030.
  L-Homoserine <=> O-Phospho-L-homoserine. ATP + L-Homoserine <=> ADP + O-Phospho-L-homoserine (R01771, EC 2.7.1.39). Catalysed by phosphoserine / homoserine phosphotransferase: GPA_06850.
  Cob(II)yrinate a,c diamide <=> Adenosyl cobyrinate a,c diamide. 2 ATP + 2 Cob(II)yrinate a,c diamide + [Reduced NADPH---hemoprotein reductase] <=> 2 Triphosphate + 2 Adenosyl cobyrinate a,c diamide + [Oxidized NADPH---hemoprotein reductase] (R12184, EC 2.5.1.17). Catalysed by cob(I)alamin adenosyltransferase: GPA_01800, GPA_32860.
  N1-(5-Phospho-alpha-D-ribosyl)-5,6-dimethylbenzimidazole <=> alpha-Ribazole. N1-(5-Phospho-alpha-D-ribosyl)-5,6-dimethylbenzimidazole + H2O <=> alpha-Ribazole + Orthophosphate (R04594, EC 3.1.3.73). Catalysed by alpha-ribazole phosphatase: GPA_01750.
  4-Methylbenzyl alcohol <=> p-Tolualdehyde. 4-Methylbenzyl alcohol + NAD+ <=> p-Tolualdehyde + NADH + H+ (R05282, EC 1.1.1.90). Catalysed by aryl-alcohol dehydrogenase: GPA_04320.
  2-Methylbenzyl alcohol <=> 2-Methylbenzaldehyde. 2-Methylbenzyl alcohol + NAD+ <=> 2-Methylbenzaldehyde + NADH + H+ (R05348, EC 1.1.1.90). Catalysed by aryl-alcohol dehydrogenase: GPA_04320.
  3-Methylbenzyl alcohol <=> 3-Methylbenzaldehyde. 3-Methylbenzyl alcohol + NAD+ <=> 3-Methylbenzaldehyde + NADH + H+ (R05347, EC 1.1.1.90). Catalysed by aryl-alcohol dehydrogenase: GPA_04320.
  Phenylacetic acid <=> Phenylacetyl-CoA. ATP + Phenylacetic acid + CoA <=> AMP + Diphosphate + Phenylacetyl-CoA (R02539, EC 6.2.1.30). Catalysed by phenylacetate-CoA ligase: GPA_10380, GPA_12220.
  Deamino-NAD+ <=> NAD+. ATP + Deamino-NAD+ + L-Glutamine + H2O <=> AMP + Diphosphate + NAD+ + L-Glutamate (R00257, EC 6.3.5.1). Catalysed by NAD+ synthase (glutamine-hydrolysing): GPA_15790.
  Oxaloacetate + Propanoyl-CoA <=> 2-Methylcitrate. 2-Methylcitrate + CoA <=> Propanoyl-CoA + Oxaloacetate + H2O (R00931, EC 2.3.3.5). Catalysed by 2-methylcitrate synthase: GPA_12090.
  (Z)-But-2-ene-1,2,3-tricarboxylate <=> (2S,3R)-3-Hydroxybutane-1,2,3-tricarboxylate. (2S,3R)-3-Hydroxybutane-1,2,3-tricarboxylate <=> (Z)-But-2-ene-1,2,3-tricarboxylate + H2O (R04425, EC 4.2.1.99). Catalysed by aconitate hydratase A / 2-methylisocitrate dehydratase: GPA_30180.
  L-Leucine <=> 4-Methyl-2-oxopentanoate. L-Leucine + 2-Oxoglutarate <=> 4-Methyl-2-oxopentanoate + L-Glutamate (R01090, EC 2.6.1.42). Catalysed by branched-chain amino acid aminotransferase: GPA_10720.
  2-C-Methyl-D-erythritol 4-phosphate <=> 4-(Cytidine 5'-diphospho)-2-C-methyl-D-erythritol. 2-C-Methyl-D-erythritol 4-phosphate + CTP <=> 4-(Cytidine 5'-diphospho)-2-C-methyl-D-erythritol + Diphosphate (R05633, EC 2.7.7.60). Catalysed by 2-C-methyl-D-erythritol 4-phosphate cytidylyltransferase: GPA_07230.
  2-Phospho-4-(cytidine 5'-diphospho)-2-C-methyl-D-erythritol <=> 2-C-Methyl-D-erythritol 2,4-cyclodiphosphate. 2-Phospho-4-(cytidine 5'-diphospho)-2-C-methyl-D-erythritol <=> 2-C-Methyl-D-erythritol 2,4-cyclodiphosphate + CMP (R05637, EC 4.6.1.12). Catalysed by 2-C-methyl-D-erythritol 2,4-cyclodiphosphate synthase: GPA_07220.
  Oxaloacetate <=> L-Aspartate. L-Aspartate + 2-Oxoglutarate <=> Oxaloacetate + L-Glutamate (R00355, EC 2.6.1.1). Catalysed by aspartate aminotransferase: GPA_25850.
  N-Acetyl-L-glutamate <=> N-Acetyl-L-glutamate 5-phosphate. ATP + N-Acetyl-L-glutamate <=> ADP + N-Acetyl-L-glutamate 5-phosphate (R02649, EC 2.7.2.8). Catalysed by acetylglutamate kinase: GPA_00990.
  Anthraniloyl-CoA <=> 2-Methylquinolin-4-ol. Anthraniloyl-CoA + 2 Malonyl-CoA <=> 2-Methylquinolin-4-ol + 3 CO2 + 3 CoA (R12049, EC 2.3.1.-). Catalysed by acyl carrier protein: GPA_22320.
  Indoleglycerol phosphate <=> Indole. Indoleglycerol phosphate <=> Indole + D-Glyceraldehyde 3-phosphate (R02340, EC 4.2.1.20). Catalysed by tryptophan synthase beta chain: GPA_29360.
  Nitrogen <=> Ammonia. 16 ATP + Nitrogen + 8 Reduced ferredoxin + 8 H+ + 16 H2O <=> 16 Orthophosphate + 16 ADP + 8 Oxidized ferredoxin + 2 Ammonia + Hydrogen (R05185, EC 1.18.6.1). Catalysed by nitrogenase iron protein NifH: GPA_17780.
  7,8-Dihydroneopterin 3'-triphosphate <=> 6-Carboxy-5,6,7,8-tetrahydropterin. 7,8-Dihydroneopterin 3'-triphosphate + H2O <=> 6-Carboxy-5,6,7,8-tetrahydropterin + Acetaldehyde + Triphosphate (R09959, EC 4.1.2.50). Catalysed by 6-pyruvoyltetrahydropterin/6-carboxytetrahydropterin synthase: GPA_06370, GPA_29860.
  Phosphoenolpyruvate + D-Erythrose 4-phosphate <=> 2-Dehydro-3-deoxy-D-arabino-heptonate 7-phosphate. Phosphoenolpyruvate + D-Erythrose 4-phosphate + H2O <=> 2-Dehydro-3-deoxy-D-arabino-heptonate 7-phosphate + Orthophosphate (R01826, EC 2.5.1.54). Catalysed by 3-deoxy-7-phosphoheptulonate synthase: GPA_33770.
  3-Dehydroquinate <=> 3-Dehydroshikimate. 3-Dehydroquinate <=> 3-Dehydroshikimate + H2O (R03084, EC 4.2.1.10). Catalysed by 3-dehydroquinate dehydratase II: GPA_17300.
  Shikimate <=> Shikimate 3-phosphate. ATP + Shikimate <=> ADP + Shikimate 3-phosphate (R02412, EC 2.7.1.71). Catalysed by shikimate kinase: GPA_14070.
  D-Glucose 1-phosphate <=> UDP-glucose. UTP + D-Glucose 1-phosphate <=> Diphosphate + UDP-glucose (R00289, EC 2.7.7.9). Catalysed by UTP--glucose-1-phosphate uridylyltransferase: GPA_08430.
  5,10-Methylenetetrahydrofolate <=> 5-Methyltetrahydrofolate. 5-Methyltetrahydrofolate + NAD+ <=> 5,10-Methylenetetrahydrofolate + NADH + H+ (R07168, EC 1.5.1.54). Catalysed by methylenetetrahydrofolate reductase (NADH): GPA_07170.
  2-Oxo-3-hydroxy-4-phosphobutanoate <=> O-Phospho-4-hydroxy-L-threonine. O-Phospho-4-hydroxy-L-threonine + 2-Oxoglutarate <=> 2-Oxo-3-hydroxy-4-phosphobutanoate + L-Glutamate (R05085, EC 2.6.1.52). Catalysed by phosphoserine aminotransferase: GPA_02260.
  IMP <=> Inosine. IMP + H2O <=> Inosine + Orthophosphate (R01126, EC 3.1.3.5). Catalysed by 5'-nucleotidase / UDP-sugar diphosphatase: GPA_27650.
  AMP <=> Adenosine. AMP + H2O <=> Adenosine + Orthophosphate (R00183, EC 3.1.3.5). Catalysed by 5'-nucleotidase / UDP-sugar diphosphatase: GPA_27650.
  Inosine <=> Hypoxanthine. Inosine + Orthophosphate <=> Hypoxanthine + alpha-D-Ribose 1-phosphate (R01863, EC 2.4.2.1). Catalysed by purine-nucleoside phosphorylase: GPA_02400.
  Thiamine <=> Thiamin diphosphate. ATP + Thiamine <=> AMP + Thiamin diphosphate (R00619, EC 2.7.6.2). Catalysed by thiamine pyrophosphokinase: GPA_20590.
  2-trans,6-trans-Farnesal <=> Farnesoic acid. 2-trans,6-trans-Farnesal + NAD+ + H2O <=> Farnesoic acid + NADH + H+ (R08146, EC 1.2.1.3). Catalysed by aldehyde dehydrogenase (NAD+): GPA_02080, GPA_08070.
  Carbamoyl phosphate <=> N-Carbamoyl-L-aspartate. Carbamoyl phosphate + L-Aspartate <=> Orthophosphate + N-Carbamoyl-L-aspartate (R01397, EC 2.1.3.2). Catalysed by aspartate carbamoyltransferase catalytic subunit: GPA_33020.
  Orotate + 5-Phospho-alpha-D-ribose 1-diphosphate <=> Orotidine 5'-phosphate. Orotidine 5'-phosphate + Diphosphate <=> Orotate + 5-Phospho-alpha-D-ribose 1-diphosphate (R01870, EC 2.4.2.10). Catalysed by orotate phosphoribosyltransferase: GPA_18480.
  L-Serine <=> O-Acetyl-L-serine. L-Serine + Acetyl-CoA <=> O-Acetyl-L-serine + CoA (R00586, EC 2.3.1.30). Catalysed by serine O-acetyltransferase: GPA_07240.
  D-Fructose 6-phosphate <=> D-Glucosamine 6-phosphate. L-Glutamine + D-Fructose 6-phosphate <=> L-Glutamate + D-Glucosamine 6-phosphate (R00768, EC 2.6.1.16). Catalysed by glutamine---fructose-6-phosphate transaminase (isomerizing): GPA_24990.
  UDP-N-acetyl-alpha-D-glucosamine <=> UDP-N-acetyl-3-(1-carboxyvinyl)-D-glucosamine. Phosphoenolpyruvate + UDP-N-acetyl-alpha-D-glucosamine <=> UDP-N-acetyl-3-(1-carboxyvinyl)-D-glucosamine + Orthophosphate (R00660, EC 2.5.1.7). Catalysed by UDP-N-acetylglucosamine 1-carboxyvinyltransferase: GPA_31730.
  Indoleglycerol phosphate <=> L-Tryptophan. L-Serine + Indoleglycerol phosphate <=> L-Tryptophan + D-Glyceraldehyde 3-phosphate + H2O (R02722, EC 4.2.1.20). Catalysed by tryptophan synthase beta chain: GPA_29360.
  (2R)-3-Sulfolactate <=> 3-Sulfopyruvate. (2R)-3-Sulfolactate + NAD+ <=> 3-Sulfopyruvate + NADH + H+ (R07136, EC 1.1.1.37). Catalysed by malate dehydrogenase: GPA_31300.
  D-Glyceraldehyde <=> D-Glycerate. D-Glyceraldehyde + H2O + Oxidized ferredoxin <=> D-Glycerate + H+ + Reduced ferredoxin (R08571, EC 1.2.7.5). Catalysed by aldehyde:ferredoxin oxidoreductase: GPA_25520.
  L-Tyrosine <=> 3-(4-Hydroxyphenyl)pyruvate. L-Tyrosine + 2-Oxoglutarate <=> 3-(4-Hydroxyphenyl)pyruvate + L-Glutamate (R00734, EC 2.6.1.1, 2.6.1.9). Catalysed by histidinol-phosphate aminotransferase: GPA_31930; aspartate aminotransferase: GPA_25850.
  L-Aspartate <=> beta-Alanine. L-Aspartate <=> beta-Alanine + CO2 (R00489, EC 4.1.1.15). Catalysed by glutamate decarboxylase: GPA_26020.
  3-Aminopropanal <=> beta-Alanine. 3-Aminopropanal + NAD+ + H2O <=> beta-Alanine + NADH + H+ (R00904, EC 1.2.1.3). Catalysed by aldehyde dehydrogenase (NAD+): GPA_02080, GPA_08070.
  L-Glutamate + L-Cysteine <=> gamma-L-Glutamyl-L-cysteine. ATP + L-Glutamate + L-Cysteine <=> ADP + Orthophosphate + gamma-L-Glutamyl-L-cysteine (R00894, EC 6.3.2.2). Catalysed by glutamate---cysteine ligase: GPA_01210.
  N4-Acetylaminobutanal <=> 4-Acetamidobutanoate. N4-Acetylaminobutanal + NAD+ + H2O <=> 4-Acetamidobutanoate + NADH + H+ (R05050, EC 1.2.1.3). Catalysed by aldehyde dehydrogenase (NAD+): GPA_02080, GPA_08070.
  L-Arginine <=> Guanidinoacetate. L-Arginine + Glycine <=> L-Ornithine + Guanidinoacetate (R00565, EC 2.1.4.1). Catalysed by glycine amidinotransferase: GPA_26090.
  L-Glutamate <=> L-Glutamyl 5-phosphate. ATP + L-Glutamate <=> ADP + L-Glutamyl 5-phosphate (R00239, EC 2.7.2.11). Catalysed by glutamate 5-kinase: GPA_00590.
  (R)-2-Methylmalate <=> 2-Methylmaleate. (R)-2-Methylmalate <=> 2-Methylmaleate + H2O (R03896, EC 4.2.1.35). Catalysed by 3-isopropylmalate/(R)-2-methylmalate dehydratase large subunit: GPA_09760; 3-isopropylmalate/(R)-2-methylmalate dehydratase small subunit: GPA_09750.
  2-Methylmaleate <=> D-erythro-3-Methylmalate. 2-Methylmaleate + H2O <=> D-erythro-3-Methylmalate (R03898, EC 4.2.1.35). Catalysed by 3-isopropylmalate/(R)-2-methylmalate dehydratase large subunit: GPA_09760; 3-isopropylmalate/(R)-2-methylmalate dehydratase small subunit: GPA_09750.
  Sulfite <=> Protein-trisulfide. Protein-trisulfide + NAD+ + 3 H2O <=> Protein dithiol + Sulfite + NADH + H+ (R00861, EC 1.8.1.22). Catalysed by dissimilatory sulfite reductase alpha subunit: GPA_16670; dissimilatory sulfite reductase beta subunit: GPA_16680.
  Protein-trisulfide <=> Hydrogen sulfide. Hydrogen sulfide + Protein dithiol + 2 p-Benzoquinone <=> Protein-trisulfide + 2 Hydroquinone (R13227, EC 1.8.5.10). Catalysed by [DsrC]-trisulfide reductase subunit M: GPA_16760; [DsrC]-trisulfide reductase subunit K: GPA_16770; [DsrC]-trisulfide reductase subunit J: GPA_16780; [DsrC]-trisulfide reductase subunit O: GPA_16790.
  2,5-Dioxopentanoate <=> 2-Oxoglutarate. 2,5-Dioxopentanoate + NADP+ + H2O <=> 2-Oxoglutarate + NADPH + H+ (R00264, EC 1.2.1.3). Catalysed by aldehyde dehydrogenase (NAD+): GPA_02080, GPA_08070.
  4-Amino-5-hydroxymethyl-2-methylpyrimidine <=> 4-Amino-2-methyl-5-(phosphooxymethyl)pyrimidine. ATP + 4-Amino-5-hydroxymethyl-2-methylpyrimidine <=> ADP + 4-Amino-2-methyl-5-(phosphooxymethyl)pyrimidine (R03471, EC 2.7.1.49). Catalysed by hydroxymethylpyrimidine/phosphomethylpyrimidine kinase: GPA_20540.
  Phenylpyruvate <=> L-Phenylalanine. L-Phenylalanine + 2-Oxoglutarate <=> Phenylpyruvate + L-Glutamate (R00694, EC 2.6.1.1, 2.6.1.9). Catalysed by histidinol-phosphate aminotransferase: GPA_31930; aspartate aminotransferase: GPA_25850.
  L-Glutamate <=> 4-Aminobutanoate. L-Glutamate <=> 4-Aminobutanoate + CO2 (R00261, EC 4.1.1.15). Catalysed by glutamate decarboxylase: GPA_26020.
  Benzyl alcohol <=> Benzaldehyde. Benzyl alcohol + NAD+ <=> Benzaldehyde + NADH + H+ (R01763, EC 1.1.1.90). Catalysed by aryl-alcohol dehydrogenase: GPA_04320.
  Phosphatidate <=> CDP-diacylglycerol. CTP + Phosphatidate <=> Diphosphate + CDP-diacylglycerol (R01799, EC 2.7.7.41). Catalysed by phosphatidate cytidylyltransferase: GPA_08000.
  Fe-coproporphyrin III <=> Heme. Fe-coproporphyrin III + 2 S-Adenosyl-L-methionine <=> Heme + 2 CO2 + 2 5'-Deoxyadenosine + 2 L-Methionine (R12002, EC 1.3.98.6). Catalysed by AdoMet-dependent heme synthase: GPA_20660.
  Nitrite <=> Ammonia. Ammonia + 2 H2O + 6 Ferricytochrome c <=> Nitrite + 6 Ferrocytochrome c + 6 H+ (R05712, EC 1.7.2.2). Catalysed by nitrite reductase (cytochrome c-552): GPA_08510.
  UDP-alpha-D-galactose <=> UDP-alpha-D-galactofuranose (R00505, EC 5.4.99.9). Catalysed by UDP-galactopyranose mutase: GPA_04770.
  D-Ribose 5-phosphate <=> 5-Phospho-alpha-D-ribose 1-diphosphate. ATP + D-Ribose 5-phosphate <=> AMP + 5-Phospho-alpha-D-ribose 1-diphosphate (R01049, EC 2.7.6.1). Catalysed by ribose-phosphate pyrophosphokinase: GPA_16510.
  D-Ribose 5-phosphate + D-Glyceraldehyde 3-phosphate + L-Glutamine <=> Pyridoxal phosphate. D-Ribose 5-phosphate + D-Glyceraldehyde 3-phosphate + L-Glutamine <=> Pyridoxal phosphate + L-Glutamate + 3 H2O + Orthophosphate (R10089, EC 4.3.3.6). Catalysed by pyridoxal 5'-phosphate synthase pdxS subunit: GPA_31680.
  (3R)-3-Hydroxyoctadecanoyl-[acyl-carrier protein] <=> (2E)-Octadecenoyl-[acp]. (3R)-3-Hydroxyoctadecanoyl-[acyl-carrier protein] <=> (2E)-Octadecenoyl-[acp] + H2O (R07764, EC 2.3.1.-, 4.2.1.-). Catalysed by 3-hydroxyacyl-[acyl-carrier-protein] dehydratase: GPA_22260.
  L-Glutamate <=> L-Glutamine. L-Glutamine + H2O <=> L-Glutamate + Ammonia (R00256, EC 6.3.5.5). Catalysed by carbamoyl-phosphate synthase large subunit: GPA_33210.
  L-Glutamate <=> D-Glutamate (R00260, EC 5.1.1.3). Catalysed by glutamate racemase: GPA_03040.
  (4R)-4-Hydroxy-2-oxoglutarate <=> L-erythro-4-Hydroxyglutamate. L-erythro-4-Hydroxyglutamate + 2-Oxoglutarate <=> (4R)-4-Hydroxy-2-oxoglutarate + L-Glutamate (R05052, EC 2.6.1.1). Catalysed by aspartate aminotransferase: GPA_25850.
  Pyridoxine <=> Pyridoxine phosphate. ATP + Pyridoxine <=> ADP + Pyridoxine phosphate (R01909, EC 2.7.1.35). Catalysed by pyridoxine kinase: GPA_11930.
  Glycine <=> L-Threonine. L-Threonine <=> Glycine + Acetaldehyde (R00751, EC 4.1.2.48). Catalysed by threonine aldolase: GPA_25750.
  Ammonia <=> Hydroxylamine. Ammonia + NAD+ + H2O <=> Hydroxylamine + NADH + H+ (R00143, EC 1.7.99.1). Catalysed by hydroxylamine reductase: GPA_26440.
  Ammonia <=> Carbamoyl phosphate. ATP + Ammonia + HCO3- <=> ADP + Carbamoyl phosphate + H2O (R00150, EC 2.7.2.2). Catalysed by carbamate kinase: GPA_02920.
  Acetaldehyde <=> Acetate. Acetaldehyde + NAD+ + H2O <=> Acetate + NADH + H+ (R00710, EC 1.2.1.3). Catalysed by aldehyde dehydrogenase (NAD+): GPA_02080, GPA_08070.
  Methylphosphonate <=> alpha-D-Ribose 1-methylphosphonate 5-triphosphate. ATP + Methylphosphonate <=> alpha-D-Ribose 1-methylphosphonate 5-triphosphate + Adenine (R10185, EC 2.7.8.37). Catalysed by alpha-D-ribose 1-methylphosphonate 5-triphosphate synthase subunit PhnL: GPA_26160.
  alpha-D-Ribose 1-methylphosphonate 5-phosphate <=> alpha-D-Ribose 1,2-cyclic phosphate 5-phosphate. alpha-D-Ribose 1-methylphosphonate 5-phosphate + S-Adenosyl-L-methionine + Reduced acceptor <=> alpha-D-Ribose 1,2-cyclic phosphate 5-phosphate + Methane + L-Methionine + 5'-Deoxyadenosine + Acceptor (R10204, EC 4.7.1.1). Catalysed by alpha-D-ribose 1-methylphosphonate 5-phosphate C-P lyase: GPA_26200.
  Pyruvate <=> (S)-Lactate. (S)-Lactate + NAD+ <=> Pyruvate + NADH + H+ (R00703, EC 1.1.1.27). Catalysed by L-lactate dehydrogenase: GPA_06890.
  L-Cysteate <=> 3-Sulfopyruvate. L-Cysteate + 2-Oxoglutarate <=> 3-Sulfopyruvate + L-Glutamate (R02433, EC 2.6.1.1). Catalysed by aspartate aminotransferase: GPA_25850.
  D-Alanine <=> D-Alanyl-D-alanine. ATP + 2 D-Alanine <=> ADP + Orthophosphate + D-Alanyl-D-alanine (R01150, EC 6.3.2.4). Catalysed by D-alanine-D-alanine ligase: GPA_11840, GPA_12890, GPA_20920.
  D-Alanine <=> O-D-Alanyl-poly(ribitol phosphate). ATP + D-Alanine + Poly(ribitol phosphate) <=> AMP + Diphosphate + O-D-Alanyl-poly(ribitol phosphate) (R02718, EC 6.1.1.13). Catalysed by D-alanine--poly(phosphoribitol) ligase subunit 2: GPA_05210.
  3-Sulfinylpyruvate <=> 3-Sulfino-L-alanine. 3-Sulfino-L-alanine + 2-Oxoglutarate <=> 3-Sulfinylpyruvate + L-Glutamate (R02619, EC 2.6.1.1). Catalysed by aspartate aminotransferase: GPA_25850.
  3-Sulfino-L-alanine <=> Hypotaurine. 3-Sulfino-L-alanine <=> Hypotaurine + CO2 (R02466, EC 4.1.1.15). Catalysed by glutamate decarboxylase: GPA_26020.
  Taurine <=> L-Cysteate. L-Cysteate <=> Taurine + CO2 (R01682, EC 4.1.1.15). Catalysed by glutamate decarboxylase: GPA_26020.
  Mercaptopyruvate <=> L-Cysteine. L-Cysteine + 2-Oxoglutarate <=> Mercaptopyruvate + Glutamate (R00896, EC 2.6.1.1). Catalysed by aspartate aminotransferase: GPA_25850.
  Oxaloacetate <=> Pyruvate. Oxaloacetate + 2 Sodium cation <=> Pyruvate + CO2 + 2 Sodium cation (R12212, EC 7.2.4.2). Catalysed by oxaloacetate decarboxylase (Na+ extruding) subunit alpha: GPA_07910.
  Glyoxylate <=> Glycolate. Glycolate + NAD+ <=> Glyoxylate + NADH + H+ (R00717, EC 1.1.1.29). Catalysed by glycerate dehydrogenase: GPA_16850.
  5'-Methylthioadenosine <=> 5'-S-Methyl-5'-thioinosine. 5'-Methylthioadenosine + H2O <=> 5'-S-Methyl-5'-thioinosine + Ammonia (R09660, EC 3.5.4.31). Catalysed by 5-methylthioadenosine/S-adenosylhomocysteine deaminase: GPA_19980.
  (S)-Methylmalonate semialdehyde <=> Methylmalonate. (S)-Methylmalonate semialdehyde + NAD+ + H2O <=> Methylmalonate + NADH + H+ (R03869, EC 1.2.1.3). Catalysed by aldehyde dehydrogenase (NAD+): GPA_02080, GPA_08070.
